# De Novo Triacylglycerol Biosynthesis TG(14:1(9Z)/22:5(4Z,7Z,10Z,13Z,16Z)/24:1(15Z)) (SMP0021047, PW021922)

Organism: Homo sapiens
Category: Metabolite Pathway / Metabolic

## Summary
A triglyceride (TG, triacylglycerol, TAG, or triacylglyceride) is an ester derived from glycerol and three fatty acids. Triglycerides are the main constituents of body fat in humans and other animals, as well as vegetable fat. They are also present in the blood to enable the bidirectional transference of adipose fat and blood glucose from the liver, and are a major component of human skin oils. (Wikipedia) De novo biosynthesis of triglycerides is also known as the phosphatidic acid pathway, and it is mainly associated with the liver and adipose tissue. All membrane-localized enzymes are coloured dark green in the image. First, dihydroxyacetone phosphate (or glycerone phosphate) from glycolysis is used by the cytosolic enzyme glycerol-3-phosphate dehydrogenase [NAD(+)] to synthesize sn-glycerol 3-phosphate. Second, the mitochondrial outer membrane enzyme glycerol-3-phosphate acyltransferase esterifies an acyl-group to the sn-1 position of sn-glycerol 3-phosphate to form 1-acyl-sn-glycerol 3-phosphate (lysophosphatidic acid or LPA). The next three steps are localized to the endoplasmic reticulum membrane. The enzyme 1-acyl-sn-glycerol-3-phosphate acyltransferase converts LPA into phosphatidic acid (1,2-diacyl-sn-glycerol 3-phosphate) by esterifying an acyl-group to the sn-2 position of the glycerol backbone. Next, magnesium-dependent phosphatidate phosphatase catalyzes the conversion of phosphatidic acid into diacylglycerol. Last, the enzyme diacylglycerol O-acyltransferase synthesizes triacylglycerol from diacylglycerol and a fatty acyl-CoA.

## Proteins
Glycerol-3-phosphate acyltransferase 1, mitochondrial (GPAM, Q9HCL2); Glycerol-3-phosphate dehydrogenase [NAD(+)], cytoplasmic (GPD1, P21695); 1-acyl-sn-glycerol-3-phosphate acyltransferase alpha (AGPAT1, Q99943); Diacylglycerol O-acyltransferase 1 (DGAT1, O75907); Phosphatidate phosphatase LPIN1 (LPIN1, Q14693)

## Metabolites
Coenzyme A; DG(14:1(9Z)/22:5(4Z,7Z,10Z,13Z,16Z)/0:0); Dihydroxyacetone phosphate; Glycerol 3-phosphate; Hydrogen Ion; LPA(14:1(9Z)/0:0); Myristoleoyl-CoA; NAD; NADH; Nervonoyl-CoA; Osbondoyl-CoA; PA(14:1(9Z)/22:5(4Z,7Z,10Z,13Z,16Z)); Phosphate; TG(14:1(9Z)/22:5(4Z,7Z,10Z,13Z,16Z)/24:1(15Z)); Water

## Reactions
1. NADH + Dihydroxyacetone phosphate + Hydrogen Ion => NAD + Glycerol 3-phosphate; catalysed by Glycerol-3-phosphate dehydrogenase [NAD(+)], cytoplasmic (GPD1)
2. Myristoleoyl-CoA + Glycerol 3-phosphate => Coenzyme A + LPA(14:1(9Z)/0:0); catalysed by Glycerol-3-phosphate acyltransferase 1, mitochondrial (GPAM)
3. Osbondoyl-CoA + LPA(14:1(9Z)/0:0) => Coenzyme A + PA(14:1(9Z)/22:5(4Z,7Z,10Z,13Z,16Z)); catalysed by 1-acyl-sn-glycerol-3-phosphate acyltransferase alpha (AGPAT1)
4. Water + PA(14:1(9Z)/22:5(4Z,7Z,10Z,13Z,16Z)) => DG(14:1(9Z)/22:5(4Z,7Z,10Z,13Z,16Z)/0:0) + Phosphate; catalysed by Phosphatidate phosphatase LPIN1 (LPIN1)
5. DG(14:1(9Z)/22:5(4Z,7Z,10Z,13Z,16Z)/0:0) + Nervonoyl-CoA => Coenzyme A + TG(14:1(9Z)/22:5(4Z,7Z,10Z,13Z,16Z)/24:1(15Z)); catalysed by Diacylglycerol O-acyltransferase 1 (DGAT1)

## Linked pathways
Glycolysis via Dihydroxyacetone phosphate

## References
PMID 18238778, PMID 21873652, PMID 16214399, PMID 8944226, PMID 24549054, PMID 7772607, PMID 14702039, PMID 17974005